One subsystem of universal_model_io (krotlkpt/D_glgC_FBA), a genome-scale metabolic model of an organism or community that the file does not name: 42 reactions.
The model file names no subsystems; reactions are grouped by the subsystem or pathway that their identifiers have in BiGG, VMH, KEGG or MetaCyc, so a group may be only a fragment of its pathway.

reaction | equation | compartment | EC | gene rule | PMID
Cytidylate kinase (CMP),nuclear | ATP C10H12N5O13P3 + CMP C9H12N3O8P → ADP C10H12N5O10P2 + CDP C9H12N3O11P2 | nucleus | 2.7.4.14, 2.7.4.25 | - | -
Dihydropyrimidinase | 5,6-dihydrouracil + H2O → N-Carbamoyl-beta-alanine | cytosol | 3.5.2.2 | - | -
Beta-ureidopropionase | N-Carbamoyl-beta-alanine + H2O + H+ → Beta-Alanine + CO2 + Ammonium | cytosol | 3.5.1.6 | - | -
DTTP:uridine 5'-phosphotransferase | DTTP C10H13N2O14P3 + Uridine → DTDP C10H13N2O11P2 + H+ + UMP C9H11N2O9P | cytosol | 2.7.1.48 | - | -
DTDP phosphohydrolase | DTDP C10H13N2O11P2 + H2O → DTMP C10H13N2O8P + H+ + Phosphate | cytosol | 3.6.1, 3.6.1.5 | - | -
Hydrogen-carbonate:L-glutamine amido-ligase, mitochondria | 2 ATP C10H12N5O13P3 + L-Glutamine + H2O + Bicarbonate → 2 ADP C10H12N5O10P2 + Carbamoyl phosphate + L-Glutamate + 2 H+ + Phosphate | mitochondrion | 6.3.5.5 | - | -
Aspartate carbamoyltransferase, mitochondria | L-Aspartate + Carbamoyl phosphate → N-Carbamoyl-L-aspartate + Phosphate | mitochondrion | 2.1.3.2 | - | -
Dihydroorotase | N-Carbamoyl-L-aspartate → (S)-Dihydroorotate + H2O + H+ | mitochondrion | 3.5.2.3 | - | -
Dihydroorotate oxidase, mitochondria | (S)-Dihydroorotate + H+ + O2 → Hydrogen peroxide + Orotate C5H3N2O4 | mitochondrion | 1.3.99.11 | - | -
CTP synthase (NH3) | ATP C10H12N5O13P3 + Ammonium + UTP C9H11N2O15P3 → ADP C10H12N5O10P2 + CTP C9H12N3O14P3 + 2 H+ + Phosphate | nucleus | - | - | -
CTP synthase (glutamine) | ATP C10H12N5O13P3 + L-Glutamine + H2O + UTP C9H11N2O15P3 → ADP C10H12N5O10P2 + CTP C9H12N3O14P3 + L-Glutamate + 2 H+ + Phosphate | nucleus | - | - | -
DHNCM | (S)-Dihydroorotate + H2O → H+ + N-carbamoyl-L-aspartate | cytosol | - | - | -
PURGL | H2O + Pseudouridine 5-phosphate → 2 H+ + Alpha-D-Ribose 5-phosphate + Uracil | cytosol | - | - | -
DCMP deaminase | DCMP C9H12N3O7P + H2O + H+ → DUMP C9H11N2O8P + Ammonium | cytosol | 3.5.4.12 | - | -
Thymidylate synthase (FAD dependent) | DUMP C9H11N2O8P + H+ + 5,10-Methylenetetrahydrofolate + Nicotinamide adenine dinucleotide phosphate - reduced → DTMP C10H13N2O8P + Nicotinamide adenine dinucleotide phosphate + 5,6,7,8-Tetrahydrofolate | cytosol | 2.1.1.148 | - | -
Pyrimidine-nucleoside phosphorylase (cytosine) | Cytosine + Alpha-D-Ribose 1-phosphate → Cytidine + Phosphate | cytosol | 2.4.2.2 | - | -
DGTP:cytidine 5'-phosphotransferase | Cytidine + DGTP C10H12N5O13P3 → CMP C9H12N3O8P + DGDP C10H12N5O10P2 + H+ | cytosol | 2.7.1.48 | - | -
ITP:cytidine 5'-phosphotransferase | Cytidine + ITP C10H11N4O14P3 → CMP C9H12N3O8P + H+ + IDP C10H11N4O11P2 | cytosol | 2.7.1.48 | - | -
Pyruvate kinase(5) | H+ + IDP C10H11N4O11P2 + Phosphoenolpyruvate → ITP C10H11N4O14P3 + Pyruvate | cytosol | 2.7.1.40 | - | -
Uridine kinase (ITP:Uridine) | ITP C10H11N4O14P3 + Uridine → H+ + IDP C10H11N4O11P2 + UMP C9H11N2O9P | cytosol | 2.7.1.48 | - | -
UTP:cytidine 5'-phosphotransferase | Cytidine + UTP C9H11N2O15P3 → CMP C9H12N3O8P + H+ + UDP C9H11N2O12P2 | cytosol | 2.7.1.48 | - | -
DATP:cytidine 5'-phosphotransferase | Cytidine + DATP C10H12N5O12P3 → CMP C9H12N3O8P + DADP C10H12N5O9P2 + H+ | cytosol | 2.7.1.48 | - | -
DCTP:cytidine 5'-phosphotransferase | Cytidine + DCTP C9H12N3O13P3 → CMP C9H12N3O8P + DCDP C9H12N3O10P2 + H+ | cytosol | 2.7.1.48 | - | -
DTTP:cytidine 5'-phosphotransferase | Cytidine + DTTP C10H13N2O14P3 → CMP C9H12N3O8P + DTDP C10H13N2O11P2 + H+ | cytosol | 2.7.1.48 | - | -
DUTP:cytidine 5'-phosphotransferase | Cytidine + DUTP C9H11N2O14P3 → CMP C9H12N3O8P + DUDP C9H11N2O11P2 + H+ | cytosol | 2.7.1.48 | - | -
DCTP deaminase | CTP C9H12N3O14P3 + H2O + H+ → Ammonium + UTP C9H11N2O15P3 | cytosol | 3.5.4.13 | - | -
Nucleoside-triphosphatase (UTP) | H2O + UTP C9H11N2O15P3 → H+ + Phosphate + UDP C9H11N2O12P2 | cytosol | 3.1.3.2, 3.6.1.15, 3.6.1.39 | - | -
UTP:uridine 5'-phosphotransferase | Uridine + UTP C9H11N2O15P3 → H+ + UDP C9H11N2O12P2 + UMP C9H11N2O9P | cytosol | 2.7.1.48 | - | -
RNTR4_2 | Reduced FMN + UTP C9H11N2O15P3 → DUTP C9H11N2O14P3 + FMN C17H19N4O9P + H2O | cytosol | - | - | -
DUTP:uridine 5'-phosphotransferase | DUTP C9H11N2O14P3 + Uridine → DUDP C9H11N2O11P2 + H+ + UMP C9H11N2O9P | cytosol | 2.7.1.48 | - | -
Deoxyuridine kinase (ATP:Deoxyuridine), mitochondrial | ATP C10H12N5O13P3 + Deoxyuridine → ADP C10H12N5O10P2 + DUMP C9H11N2O8P + H+ | mitochondrion | 2.7.1.145, 2.7.1.21 | - | -
DUTP diphosphatase | DUTP C9H11N2O14P3 + H2O → DUMP C9H11N2O8P + H+ + Diphosphate | mitochondrion | 3.6.1.-, 3.6.1.23, 3.6.1.9 | - | -
DUTP diphosphatase, nuclear | DUTP C9H11N2O14P3 + H2O → DUMP C9H11N2O8P + H+ + Diphosphate | nucleus | 3.6.1.-, 3.6.1.23, 3.6.1.9 | - | -
Thymidine kinase (ATP:thymidine) | ATP C10H12N5O13P3 + Thymidine C10H14N2O5 → ADP C10H12N5O10P2 + DTMP C10H13N2O8P + H+ | mitochondrion | 2.7.1.145, 2.7.1.21 | - | -
DATP:uridine 5'-phosphotransferase | DATP C10H12N5O12P3 + Uridine → DADP C10H12N5O9P2 + H+ + UMP C9H11N2O9P | cytosol | 2.7.1.48 | - | -
DGTP:uridine 5'-phosphotransferase | DGTP C10H12N5O13P3 + Uridine → DGDP C10H12N5O10P2 + H+ + UMP C9H11N2O9P | cytosol | 2.7.1.48 | - | -
Thioredoxin-disulfide reductase, chloroplast | H+ + Nicotinamide adenine dinucleotide phosphate - reduced + Oxidized thioredoxin → Nicotinamide adenine dinucleotide phosphate + Reduced thioredoxin | chloroplast | 1.6.4.5, 1.8.1.9 | - | -
ASPCMY | L-Aspartate + Carbamoyl phosphate → H+ + N-carbamoyl-L-aspartate + Phosphate | cytosol | - | - | -
CPS_1 | ATP C10H12N5O13P3 + H+ + Bicarbonate + Ammonium → ADP C10H12N5O10P2 + Carbamoyl phosphate + Phosphate | cytosol | - | - | -
Aspartate carbamoyltransferase, cytosol | L-Aspartate + Carbamoyl phosphate → N-Carbamoyl-L-aspartate + Phosphate | cytosol | 2.1.3.2 | - | -
RNTR3_2 | CTP C9H12N3O14P3 + Reduced FMN → DCTP C9H12N3O13P3 + FMN C17H19N4O9P + H2O | cytosol | - | - | -
DCTP:uridine 5'-phosphotransferase | DCTP C9H12N3O13P3 + Uridine → DCDP C9H12N3O10P2 + H+ + UMP C9H11N2O9P | cytosol | 2.7.1.48 | - | -

Subsystem: Pyrimidine metabolism